# Base excision repair - Corynebacterium glutamicum R
KEGG pathway cgt03410
Organism: Corynebacterium glutamicum R (Prokaryotes > Bacteria > Actinomycetota > Corynebacterium)
Genes are placed on KEGG's reference pathway by orthology. The organism may not use every step.
Class: Genetic Information Processing > Replication and repair

Genes
- cgR_0379: hypothetical protein [K10773; EC 3.2.2.-, 4.2.99.18]
- cgR_1398: hypothetical protein [K03648; EC 3.2.2.27]
- cgR_2574: hypothetical protein [K03575; EC 3.2.2.31]
- cgR_0192: hypothetical protein [K03652; EC 3.2.2.21]
- cgR_1958: hypothetical protein [K10563; EC 3.2.2.23, 4.2.99.18]
- cgR_2889: hypothetical protein [K10563; EC 3.2.2.23, 4.2.99.18]
- cgR_0962: hypothetical protein [K05522; EC 3.2.2.-, 4.2.99.18]
- cgR_2723: hypothetical protein [K01246; EC 3.2.2.20]
- cgR_0224: hypothetical protein [K01246; EC 3.2.2.20]
- cgR_0791: hypothetical protein [K01142; EC 3.1.11.2]
- cgR_2644: hypothetical protein [K01142; EC 3.1.11.2]
- cgR_1419: hypothetical protein [K02335; EC 2.7.7.7]
- cgR_1321: hypothetical protein [K01972; EC 6.5.1.2]
